bin66.mdl (vicru93/Community-scale-metabolic-modelling-in-AD): Terpenoid backbone biosynthesis
Organism: an organism or community that the file does not name
12 reactions and 14 genes.
The model file names no subsystems; reactions are grouped by the subsystem or pathway that their identifiers have in BiGG, VMH, KEGG or MetaCyc, so a group may be only a fragment of its pathway.

- NADPH + H+ + 1-Hydroxy-2-methyl-2-butenyl 4-diphosphate → H2O + NADP + DMAPP in the cytosol. dimethyallyl diphosphate:NADP+ oxidoreductase (EC 1.17.1.2), encoded by bin66.fa_assembly.RAST.CDS.963_mRNA and bin66.fa_assembly.RAST.CDS.963.
- Isopentenyldiphosphate + DMAPP → PPi + H+ + Geranyldiphosphate in the cytosol. Dimethylallyl-diphosphate:isopentenyl-diphosphate (EC 2.5.1.1), no gene assigned.
- Isopentenyldiphosphate + Geranyldiphosphate → PPi + H+ + Farnesyldiphosphate in the cytosol. Geranyl-diphosphate:isopentenyl-diphosphate geranyltrans-transferase (EC 2.5.1.10), encoded by bin66.fa_assembly.RAST.CDS.1486 and bin66.fa_assembly.RAST.CDS.1486_mRNA.
- 4 Isopentenyldiphosphate + Farnesyldiphosphate → 4 PPi + 4 H+ + all-trans-Heptaprenyl diphosphate in the cytosol. (2E,6E)-farnesyl-diphosphate:isopentenyl-diphosphate farnesyltranstransferase (adding 4 isopentenyl units) (EC 2.5.1.30), encoded by bin66.fa_assembly.RAST.CDS.431_mRNA and bin66.fa_assembly.RAST.CDS.431.
- NADP + 2-C-methyl-D-erythritol4-phosphate ⇌ NADPH + H+ + 1-deoxy-D-xylulose5-phosphate in the cytosol. 1-Deoxy-D-xylulose-5-phosphate isomeroreductase (EC 1.1.1.267), encoded by bin66.fa_assembly.RAST.CDS.1834_mRNA and bin66.fa_assembly.RAST.CDS.1834.
- NADH + H+ + 1-Hydroxy-2-methyl-2-butenyl 4-diphosphate → H2O + NAD + DMAPP in the cytosol. 1-hydroxy-2-methyl-2-(E)-butenyl 4-diphosphate reductase (dmpp) (EC 1.17.1.2), encoded by (bin66.fa_assembly.RAST.CDS.963_mRNA and bin66.fa_assembly.RAST.CDS.963) or bin66.fa_assembly.RAST.CDS.963.
- NADH + H+ + 1-Hydroxy-2-methyl-2-butenyl 4-diphosphate → H2O + NAD + Isopentenyldiphosphate in the cytosol. isopentenyl-diphosphate:NAD+ oxidoreductase (EC 1.17.1.2), encoded by bin66.fa_assembly.RAST.CDS.963_mRNA and bin66.fa_assembly.RAST.CDS.963.
- Isopentenyldiphosphate + pendp → PPi + H+ + all-trans-Hexaprenyl diphosphate in the cytosol. PPTT (EC 2.5.1.-, 2.5.1.33), encoded by bin66.fa_assembly.RAST.CDS.431_mRNA and bin66.fa_assembly.RAST.CDS.431.
- CTP + 2-C-methyl-D-erythritol4-phosphate → PPi + 4--cytidine5-diphospho-2-C-methyl-D-erythritol in the cytosol. CTP: 2-C-Methyl-D-erythritol 4-phosphate cytidylyltransferase (EC 2.7.7.60), encoded by bin66.fa_assembly.RAST.CDS.1894 and bin66.fa_assembly.RAST.CDS.1894_mRNA.
- ATP + 4--cytidine5-diphospho-2-C-methyl-D-erythritol → ADP + H+ + 2-phospho-4--cytidine5-diphospho-2-C-methyl-D-erythritol in the cytosol. ATP:4-(Cytidine 5'-diphospho)-2-C-methyl-D-erythritol 2-phosphotransferase (EC 2.7.1.148), encoded by bin66.fa_assembly.RAST.CDS.238 and bin66.fa_assembly.RAST.CDS.238_mRNA.
- 2-phospho-4--cytidine5-diphospho-2-C-methyl-D-erythritol ⇌ CMP + 2-C-methyl-D-erythritol2-4-cyclodiphosphate in the cytosol. 2-Phospho-4-(cytidine 5'-diphospho)-2-C-methyl-D-erythritol CMP-lyase (cyclizing) (EC 4.6.1.12), encoded by bin66.fa_assembly.RAST.CDS.479_mRNA and bin66.fa_assembly.RAST.CDS.479.
- NADPH + H+ + 1-Hydroxy-2-methyl-2-butenyl 4-diphosphate → H2O + NADP + Isopentenyldiphosphate in the cytosol. isopentenyl-diphosphate:NAD(P)+ oxidoreductase (EC 1.17.1.2), encoded by (bin66.fa_assembly.RAST.CDS.963_mRNA and bin66.fa_assembly.RAST.CDS.963) or bin66.fa_assembly.RAST.CDS.963.

Genes: bin66.fa_assembly.RAST.CDS.963_mRNA, bin66.fa_assembly.RAST.CDS.963, bin66.fa_assembly.RAST.CDS.1834_mRNA, bin66.fa_assembly.RAST.CDS.1834, bin66.fa_assembly.RAST.CDS.479_mRNA, bin66.fa_assembly.RAST.CDS.479, bin66.fa_assembly.RAST.CDS.238, bin66.fa_assembly.RAST.CDS.238_mRNA, bin66.fa_assembly.RAST.CDS.1894, bin66.fa_assembly.RAST.CDS.1894_mRNA, bin66.fa_assembly.RAST.CDS.431_mRNA, bin66.fa_assembly.RAST.CDS.431, bin66.fa_assembly.RAST.CDS.1486, bin66.fa_assembly.RAST.CDS.1486_mRNA